Others in Shigella flexneri CCH060
Subsystem of AGORA2 Shigella flexneri CCH060, a genome-scale metabolic model of Shigella flexneri CCH060, version 2.01. It holds 3 reactions and 3 genes.

- 2,3-Dihydroxybenzoate + ATP + proton → (2,3-Dihydroxybenzoyl)adenylate + Diphosphate in the cytosol. 2,3-dihydroxybenzoate adenylate synthase (EC 2.7.7.58), encoded by BE85_RS18965.
- Nicotinamide adenine dinucleotide phosphate + Protein dithiol ⇌ proton + Nicotinamide adenine dinucleotide phosphate - reduced + Protein disulfide in the cytosol. NADPH protein-disulfide oxidoreductase, encoded by BE85_RS00960.
- Water + Peptide-L-methionine + Oxidized thioredoxin ⇌ Peptide-L-methionine (R)-S-oxide + Reduced thioredoxin in the cytosol. Peptide-methionine thioredoxin-disulfide S-oxidoreductase, encoded by BE85_RS14425.